Peptide metabolism in Acinetobacter baumannii UMB003
Subsystem of AGORA2 Acinetobacter baumannii UMB003, a genome-scale metabolic model of Acinetobacter baumannii UMB003, version 2.01. It holds 18 reactions and 6 genes.

1. Hydrolysis of L-alanyl-L-aspartate, EC 3.4.11.23
   L-alanyl-L-aspartate + H2O <=> L-alanine + L-aspartate  (cytosol)
   Genes: (Acinetobacter_baumannii_UMB003__.RAST.CDS.4051 or Acinetobacter_baumannii_UMB003__.RAST.CDS.1534) or Acinetobacter_baumannii_UMB003__.RAST.CDS.3458 or (Acinetobacter_baumannii_UMB003__.RAST.CDS.3819 or Acinetobacter_baumannii_UMB003__.RAST.CDS.1235) or Acinetobacter_baumannii_UMB003__.RAST.CDS.4106

2. Hydrolysis of L-alanyl-L-glutamine, EC 3.4.11.23
   L-alanyl-L-glutamine + H2O <=> L-alanine + L-glutamine  (cytosol)
   Genes: (Acinetobacter_baumannii_UMB003__.RAST.CDS.1534 or Acinetobacter_baumannii_UMB003__.RAST.CDS.4051) or Acinetobacter_baumannii_UMB003__.RAST.CDS.3458 or (Acinetobacter_baumannii_UMB003__.RAST.CDS.3819 or Acinetobacter_baumannii_UMB003__.RAST.CDS.1235) or Acinetobacter_baumannii_UMB003__.RAST.CDS.4106

3. Hydrolysis of L-alanyl-L-glutamate, EC 3.4.11.23
   L-alanyl-L-glutamate + H2O <=> L-alanine + L-glutamate  (cytosol)
   Genes: (Acinetobacter_baumannii_UMB003__.RAST.CDS.1534 or Acinetobacter_baumannii_UMB003__.RAST.CDS.4051) or Acinetobacter_baumannii_UMB003__.RAST.CDS.3458 or (Acinetobacter_baumannii_UMB003__.RAST.CDS.1235 or Acinetobacter_baumannii_UMB003__.RAST.CDS.3819) or Acinetobacter_baumannii_UMB003__.RAST.CDS.4106

4. Hydrolysis of L-alanylglycine, EC 3.4.11.23
   L-alanylglycine + H2O <=> L-alanine + Glycine  (cytosol)
   Genes: (Acinetobacter_baumannii_UMB003__.RAST.CDS.1534 or Acinetobacter_baumannii_UMB003__.RAST.CDS.4051) or Acinetobacter_baumannii_UMB003__.RAST.CDS.3458 or (Acinetobacter_baumannii_UMB003__.RAST.CDS.1235 or Acinetobacter_baumannii_UMB003__.RAST.CDS.3819) or Acinetobacter_baumannii_UMB003__.RAST.CDS.4106

5. Hydrolysis of L-alanyl-L-histidine, EC 3.4.11.23
   L-alanyl-L-histidine + H2O <=> L-alanine + L-histidine  (cytosol)
   Genes: (Acinetobacter_baumannii_UMB003__.RAST.CDS.4051 or Acinetobacter_baumannii_UMB003__.RAST.CDS.1534) or Acinetobacter_baumannii_UMB003__.RAST.CDS.3458 or (Acinetobacter_baumannii_UMB003__.RAST.CDS.1235 or Acinetobacter_baumannii_UMB003__.RAST.CDS.3819) or Acinetobacter_baumannii_UMB003__.RAST.CDS.4106

6. Hydrolysis of L-alanyl-L-leucine, EC 3.4.11.23
   L-alanyl-L-leucine + H2O <=> L-alanine + L-leucine  (cytosol)
   Genes: (Acinetobacter_baumannii_UMB003__.RAST.CDS.1534 or Acinetobacter_baumannii_UMB003__.RAST.CDS.4051) or Acinetobacter_baumannii_UMB003__.RAST.CDS.3458 or (Acinetobacter_baumannii_UMB003__.RAST.CDS.1235 or Acinetobacter_baumannii_UMB003__.RAST.CDS.3819) or Acinetobacter_baumannii_UMB003__.RAST.CDS.4106

7. Hydrolysis of L-alanyl-L-threonine, EC 3.4.11.23
   L-alanyl-L-threonine + H2O <=> L-alanine + L-threonine  (cytosol)
   Genes: (Acinetobacter_baumannii_UMB003__.RAST.CDS.1534 or Acinetobacter_baumannii_UMB003__.RAST.CDS.4051) or Acinetobacter_baumannii_UMB003__.RAST.CDS.3458 or (Acinetobacter_baumannii_UMB003__.RAST.CDS.1235 or Acinetobacter_baumannii_UMB003__.RAST.CDS.3819) or Acinetobacter_baumannii_UMB003__.RAST.CDS.4106

8. Hydrolysis of L-methionyl-L-alanine, EC 3.4.11.23
   H2O + L-methionyl-L-alanine <=> L-alanine + L-methionine  (cytosol)
   Genes: (Acinetobacter_baumannii_UMB003__.RAST.CDS.1534 or Acinetobacter_baumannii_UMB003__.RAST.CDS.4051) or Acinetobacter_baumannii_UMB003__.RAST.CDS.3458 or (Acinetobacter_baumannii_UMB003__.RAST.CDS.1235 or Acinetobacter_baumannii_UMB003__.RAST.CDS.3819) or Acinetobacter_baumannii_UMB003__.RAST.CDS.4106

9. Hydrolysis of Glycyl-L-methionine, EC 3.4.11.23
   Glycyl-L-methionine + H2O <=> Glycine + L-methionine  (cytosol)
   Genes: (Acinetobacter_baumannii_UMB003__.RAST.CDS.1534 or Acinetobacter_baumannii_UMB003__.RAST.CDS.4051) or Acinetobacter_baumannii_UMB003__.RAST.CDS.3458 or (Acinetobacter_baumannii_UMB003__.RAST.CDS.3819 or Acinetobacter_baumannii_UMB003__.RAST.CDS.1235) or Acinetobacter_baumannii_UMB003__.RAST.CDS.4106

10. Hydrolysis of Glycyl-L-asparagine, EC 3.4.11.23
   Glycyl-L-asparagine + H2O <=> L-asparagine + Glycine  (cytosol)
   Genes: (Acinetobacter_baumannii_UMB003__.RAST.CDS.1534 or Acinetobacter_baumannii_UMB003__.RAST.CDS.4051) or Acinetobacter_baumannii_UMB003__.RAST.CDS.3458 or (Acinetobacter_baumannii_UMB003__.RAST.CDS.3819 or Acinetobacter_baumannii_UMB003__.RAST.CDS.1235) or Acinetobacter_baumannii_UMB003__.RAST.CDS.4106

11. Hydrolysis of Glycyl-L-aspartate, EC 3.4.11.23
   Glycyl-L-aspartate + H2O <=> L-aspartate + Glycine  (cytosol)
   Genes: (Acinetobacter_baumannii_UMB003__.RAST.CDS.4051 or Acinetobacter_baumannii_UMB003__.RAST.CDS.1534) or Acinetobacter_baumannii_UMB003__.RAST.CDS.3458 or (Acinetobacter_baumannii_UMB003__.RAST.CDS.3819 or Acinetobacter_baumannii_UMB003__.RAST.CDS.1235) or Acinetobacter_baumannii_UMB003__.RAST.CDS.4106

12. Hydrolysis of Glycyl-L-glutamine, EC 3.4.11.23
   Glycyl-L-glutamine + H2O <=> L-glutamine + Glycine  (cytosol)
   Genes: (Acinetobacter_baumannii_UMB003__.RAST.CDS.1534 or Acinetobacter_baumannii_UMB003__.RAST.CDS.4051) or Acinetobacter_baumannii_UMB003__.RAST.CDS.3458 or (Acinetobacter_baumannii_UMB003__.RAST.CDS.3819 or Acinetobacter_baumannii_UMB003__.RAST.CDS.1235) or Acinetobacter_baumannii_UMB003__.RAST.CDS.4106

13. Hydrolysis of Glycyl-L-glutamate, EC 3.4.11.23
   Glycyl-L-glutamate + H2O <=> L-glutamate + Glycine  (cytosol)
   Genes: (Acinetobacter_baumannii_UMB003__.RAST.CDS.1534 or Acinetobacter_baumannii_UMB003__.RAST.CDS.4051) or Acinetobacter_baumannii_UMB003__.RAST.CDS.3458 or (Acinetobacter_baumannii_UMB003__.RAST.CDS.3819 or Acinetobacter_baumannii_UMB003__.RAST.CDS.1235) or Acinetobacter_baumannii_UMB003__.RAST.CDS.4106

14. Hydrolysis of Glycylleucine, EC 3.4.11.2
   Glycylleucine + H2O <=> Glycine + L-leucine  (cytosol)
   Genes: (Acinetobacter_baumannii_UMB003__.RAST.CDS.4051 or Acinetobacter_baumannii_UMB003__.RAST.CDS.1534) or Acinetobacter_baumannii_UMB003__.RAST.CDS.3458 or (Acinetobacter_baumannii_UMB003__.RAST.CDS.1235 or Acinetobacter_baumannii_UMB003__.RAST.CDS.3819) or Acinetobacter_baumannii_UMB003__.RAST.CDS.4106

15. Hydrolysis of Glycylphenylalanine, EC 3.4.11.2
   Glycylphenylalanine + H2O <=> Glycine + L-phenylalanine  (cytosol)
   Genes: (Acinetobacter_baumannii_UMB003__.RAST.CDS.4051 or Acinetobacter_baumannii_UMB003__.RAST.CDS.1534) or Acinetobacter_baumannii_UMB003__.RAST.CDS.3458 or (Acinetobacter_baumannii_UMB003__.RAST.CDS.1235 or Acinetobacter_baumannii_UMB003__.RAST.CDS.3819) or Acinetobacter_baumannii_UMB003__.RAST.CDS.4106

16. Hydrolysis of Prolylglycine, EC 3.4.13.18
   Glycylproline + H2O <=> Glycine + L-proline  (cytosol)
   Genes: (Acinetobacter_baumannii_UMB003__.RAST.CDS.4051 or Acinetobacter_baumannii_UMB003__.RAST.CDS.1534) or Acinetobacter_baumannii_UMB003__.RAST.CDS.3458 or (Acinetobacter_baumannii_UMB003__.RAST.CDS.1235 or Acinetobacter_baumannii_UMB003__.RAST.CDS.3819) or Acinetobacter_baumannii_UMB003__.RAST.CDS.4106

17. Hydrolysis of Glycyl-L-tyrosine, EC 3.4.11.23
   Glycyl-L-tyrosine + H2O <=> Glycine + L-tyrosine  (cytosol)
   Genes: (Acinetobacter_baumannii_UMB003__.RAST.CDS.4051 or Acinetobacter_baumannii_UMB003__.RAST.CDS.1534) or Acinetobacter_baumannii_UMB003__.RAST.CDS.3458 or (Acinetobacter_baumannii_UMB003__.RAST.CDS.1235 or Acinetobacter_baumannii_UMB003__.RAST.CDS.3819) or Acinetobacter_baumannii_UMB003__.RAST.CDS.4106

18. Gly-Cys aminopeptidase
   Gly-Cys + H2O => L-cysteine + Glycine  (cytosol)
   Genes: (Acinetobacter_baumannii_UMB003__.RAST.CDS.1534 or Acinetobacter_baumannii_UMB003__.RAST.CDS.4051) or Acinetobacter_baumannii_UMB003__.RAST.CDS.3458 or (Acinetobacter_baumannii_UMB003__.RAST.CDS.3819 or Acinetobacter_baumannii_UMB003__.RAST.CDS.1235) or Acinetobacter_baumannii_UMB003__.RAST.CDS.4106